One subsystem of IAI1 (PaulineGHG/aucomana), a genome-scale metabolic model of an organism or community that the file does not name: 6 reactions and 1 gene.

reaction | equation | compartment | EC | gene rule | PMID
methionine aminopeptidase | an N-terminal-L-methionyl-L-alanyl-[protein] + H2O -> an N-terminal L-alanyl-[protein] + L-methionine | cytosol | - | ECIAI1_0165 | -
methionine aminopeptidase | an N-terminal-L-methionyl-L-cysteinyl-[protein] + H2O -> an N-terminal L-cysteinyl-[protein] + L-methionine | cytosol | - | ECIAI1_0165 | -
methionine aminopeptidase | an N-terminal-L-methionyl-glycyl-[protein] + H2O -> an N-terminal glycyl-[protein] + L-methionine | cytosol | - | ECIAI1_0165 | -
methionine aminopeptidase | an N-terminal-L-methionyl-L-seryl-[protein] + H2O -> an N-terminal L-seryl-[protein] + L-methionine | cytosol | - | ECIAI1_0165 | -
methionine aminopeptidase | an N-terminal-L-methionyl-L-threonyl-[protein] + H2O -> an N-terminal L-threonyl-[protein] + L-methionine | cytosol | - | ECIAI1_0165 | -
methionine aminopeptidase | an N-terminal-L-methionyl-L-valyl-[protein] + H2O -> an N-terminal L-valyl-[protein] + L-methionine | cytosol | - | ECIAI1_0165 | -

Subsystem: Ac/N-end rule pathway